Galactose metabolism in Cutibacterium acnes C1
Subsystem of AGORA2 Cutibacterium acnes C1, a genome-scale metabolic model of Cutibacterium acnes C1, version 2.01. It holds 7 reactions and 11 genes.

- 2-Dehydro-3-deoxy-D-galactonate 6-phosphate ⇌ Glyceraldehyde 3-phosphate + Pyruvate in the cytosol. 2-dehydro-3-deoxy-6-phosphogalactonate aldolase (EC 4.1.2.21), encoded by WP_002517487.1 or PAC1_RS01445.
- 3-Ketolactose + H2O ⇌ 3-Keto-beta-D-galactose + beta D-glucose in the cytosol. 3-Ketolactose galactohydrolase, encoded by WP_015011689.1 or PAC1_RS08645.
- H2O + Lactose → D-Galactose + D-glucose in the cytosol. b-galactosidase (EC 3.2.1.23), encoded by (PAC1_RS08645 or WP_015011689.1) or (PAC1_RS08645 or WP_015011689.1).
- ATP + D-Galactose → ADP + D-galactopyranose 1-phosphate + H+ in the cytosol. Galactokinase (EC 2.7.1.6), encoded by WP_002518187.1 or PAC1_RS11555 or WP_015011811.1 or PAC1_RS11055.
- D-galactopyranose 1-phosphate + UDPglucose ⇌ D-Glucose 1-phosphate + UDP-D-galactose(2-) in the cytosol. UDPglucose-Hexose-1-Phosphate Uridylyltransferase (EC 2.7.7.12), no gene assigned.
- D-Glucose 1-phosphate + H+ + UTP ⇌ Diphosphate + UDPglucose in the cytosol. UTP-Glucose-1-Phosphate Uridylyltransferase (EC 2.7.7.9), encoded by WP_015011392.1 or PAC1_RS02480.
- UDPglucose ⇌ UDP-D-galactose(2-) in the cytosol. UDPglucose 4-Epimerase (EC 5.1.3.2), encoded by PAC1_RS00335.